JX_bin_15_pep (JianfengLiu1/Biohydrogen_GEMs_iMeta): Citric Acid Cycle
Organism: an organism or community that the file does not name
7 reactions and 6 genes.
The model file names no subsystems; reactions are grouped by the subsystem or pathway that their identifiers have in BiGG, VMH, KEGG or MetaCyc, so a group may be only a fragment of its pathway.

- Acetyl-CoA + H2O + Oxaloacetate → Citrate + CoA + H+ in the cytosol. Citrate synthase (EC 2.3.3.1, 2.3.3.16, 2.3.3.3), encoded by JX_bin_15_GM000981.
- Citrate ⇌ Isocitrate in the cytosol. Aconitate hydratase (EC 4.2.1.3), encoded by JX_bin_15_GM000999.
- Cis-Aconitate + H2O ⇌ Isocitrate in the cytosol. Aconitase (half-reaction B, Isocitrate hydro-lyase) (EC 4.2.1.3), encoded by JX_bin_15_GM000999.
- Isocitrate + NADP+ ⇌ 2-Oxoglutarate + CO2 + NADPH in the cytosol. Isocitrate dehydrogenase (NADP) (EC 1.1.1.42), encoded by JX_bin_15_GM000196.
- 2-Oxoglutarate + CoA + NAD+ → CO2 + NADH + Succinyl-CoA in the cytosol. 2-Oxogluterate dehydrogenase (EC 1.2.1.52, 1.2.4.2, 1.8.1.4, 2.3.1.61), encoded by JX_bin_15_GM000989.
- Citrate ⇌ Cis-Aconitate + H2O in the cytosol. Aconitase (half-reaction A, Citrate hydro-lyase) (EC 4.2.1.3), encoded by JX_bin_15_GM000999.
- Fumarate + H2O ⇌ L-Malate in the cytosol. Fumarase (EC 4.2.1.2), encoded by JX_bin_15_GM000296 and JX_bin_15_GM000297.

Genes: JX_bin_15_GM000999, JX_bin_15_GM000989, JX_bin_15_GM000981, JX_bin_15_GM000296, JX_bin_15_GM000297, JX_bin_15_GM000196